Lipopolysaccharide biosynthesis - Yersinia pseudotuberculosis 1
KEGG pathway ypc00540
Organism: Yersinia pseudotuberculosis 1 (Prokaryotes > Bacteria > Enterobacteria > Yersinia)
Genes are placed on KEGG's reference pathway by orthology. The organism may not use every step.
Class: Metabolism > Glycan biosynthesis and metabolism

KDO2-lipid A biosynthesis, Raetz pathway, LpxL-LpxM type (module M00060, complete in this genome)
Step 1: UDP-N-acetyl-alpha-D-glucosamine => UDP-3-O-(3-hydroxytetradecanoyl)-N-acetylglucosamine. (3R)-3-Hydroxytetradecanoyl-[acyl-carrier protein] + UDP-N-acetyl-alpha-D-glucosamine <=> Acyl-carrier protein + UDP-3-O-(3-hydroxytetradecanoyl)-N-acetylglucosamine (R04567, EC 2.3.1.129). Catalysed by UDP-N-acetylglucosamine acyltransferase: lpxA (BZ23_2584).
Step 2: UDP-3-O-(3-hydroxytetradecanoyl)-N-acetylglucosamine => UDP-3-O-(3-hydroxytetradecanoyl)-D-glucosamine. UDP-3-O-(3-hydroxytetradecanoyl)-N-acetylglucosamine + H2O <=> UDP-3-O-(3-hydroxytetradecanoyl)-D-glucosamine + Acetate (R04587, EC 3.5.1.108). Catalysed by UDP-3-O-[3-hydroxymyristoyl] N-acetylglucosamine deacetylase: lpxC (BZ23_171).
Step 3: UDP-3-O-(3-hydroxytetradecanoyl)-D-glucosamine => UDP-2,3-bis(3-hydroxytetradecanoyl)glucosamine. UDP-3-O-(3-hydroxytetradecanoyl)-D-glucosamine + (3R)-3-Hydroxytetradecanoyl-[acyl-carrier protein] <=> UDP-2,3-bis(3-hydroxytetradecanoyl)glucosamine + Acyl-carrier protein (R04550, EC 2.3.1.191). Catalysed by UDP-3-O-[3-hydroxymyristoyl] glucosamine N-acyltransferase: lpxD (BZ23_2586).
Step 4: UDP-2,3-bis(3-hydroxytetradecanoyl)glucosamine => Lipid X. UDP-2,3-bis(3-hydroxytetradecanoyl)glucosamine + H2O <=> UMP + Lipid X (R04549, EC 3.6.1.54). Catalysed by UDP-2,3-diacylglucosamine hydrolase: lpxH (BZ23_556).
Step 5: UDP-2,3-bis(3-hydroxytetradecanoyl)glucosamine + Lipid X => Lipid A disaccharide. UDP-2,3-bis(3-hydroxytetradecanoyl)glucosamine + Lipid X <=> UDP + Lipid A disaccharide (R04606, EC 2.4.1.182). Catalysed by lipid-A-disaccharide synthase: lpxB (BZ23_2583).
Step 6: Lipid A disaccharide => 2,3,2'3'-Tetrakis(3-hydroxytetradecanoyl)-D-glucosaminyl-1,6-beta-D-glucosamine 1,4'-bisphosphate. ATP + Lipid A disaccharide <=> ADP + 2,3,2'3'-Tetrakis(3-hydroxytetradecanoyl)-D-glucosaminyl-1,6-beta-D-glucosamine 1,4'-bisphosphate (R04657, EC 2.7.1.130). Catalysed by tetraacyldisaccharide 4'-kinase: lpxK (BZ23_1034).
Step 7: 2,3,2'3'-Tetrakis(3-hydroxytetradecanoyl)-D-glucosaminyl-1,6-beta-D-glucosamine 1,4'-bisphosphate => 3-Deoxy-D-manno-octulosonyl-lipid IV(A). 2,3,2'3'-Tetrakis(3-hydroxytetradecanoyl)-D-glucosaminyl-1,6-beta-D-glucosamine 1,4'-bisphosphate + CMP-3-deoxy-D-manno-octulosonate <=> 3-Deoxy-D-manno-octulosonyl-lipid IV(A) + CMP (R04658, EC 2.4.99.12). Catalysed by 3-deoxy-D-manno-octulosonic-acid transferase: BZ23_3668.
Step 8: 3-Deoxy-D-manno-octulosonyl-lipid IV(A) => KDO2-lipid IVA. 3-Deoxy-D-manno-octulosonyl-lipid IV(A) + CMP-3-deoxy-D-manno-octulosonate <=> KDO2-lipid IVA + CMP (R05074, EC 2.4.99.13). Catalysed by 3-deoxy-D-manno-octulosonic-acid transferase: BZ23_3668.
Step 9: KDO2-lipid IVA => Lauroyl-KDO2-lipid IV(A). Dodecanoyl-[acyl-carrier protein] + KDO2-lipid IVA <=> Lauroyl-KDO2-lipid IV(A) + Acyl-carrier protein (R05146, EC 2.3.1.241). Catalysed by Kdo2-lipid IVA lauroyltransferase/acyltransferase: lpxL (BZ23_2070).
Step 10: Lauroyl-KDO2-lipid IV(A) => KDO2-lipid A. Tetradecanoyl-[acp] + Lauroyl-KDO2-lipid IV(A) <=> KDO2-lipid A + Acyl-carrier protein (R05075, EC 2.3.1.243). Catalysed by lauroyl-Kdo2-lipid IVA myristoyltransferase: msbB (BZ23_1607).

Further reactions
  1-Dephospho-KDO2-lipid A => 1-PEtN-KDO2-lipid A. Phosphatidylethanolamine + 1-Dephospho-KDO2-lipid A <=> Diacylglycerol + 1-PEtN-KDO2-lipid A (R12202, EC 2.7.8.43). Catalysed by lipid A ethanolaminephosphotransferase: BZ23_1860.
  Undecaprenyl phosphate alpha-L-Ara4N + 2,3,2'3'-Tetrakis(3-hydroxytetradecanoyl)-D-glucosaminyl-1,6-beta-D-glucosamine 1,4'-bisphosphate => Lipid IIA. Undecaprenyl phosphate alpha-L-Ara4N + 2,3,2'3'-Tetrakis(3-hydroxytetradecanoyl)-D-glucosaminyl-1,6-beta-D-glucosamine 1,4'-bisphosphate <=> Lipid IIA + di-trans,poly-cis-Undecaprenyl phosphate (R09773, EC 2.4.2.43). Catalysed by 4-amino-4-deoxy-L-arabinose transferase: BZ23_1900.
  Lipid IIA => Lipid IIB. Palmitoylphosphatidylcholine + Lipid IIA <=> 2-Acyl-sn-glycero-3-phosphocholine + Lipid IIB (R12206, EC 2.3.1.251). Catalysed by lipid IVA palmitoyltransferase: BZ23_1250.
  2,3,2'3'-Tetrakis(3-hydroxytetradecanoyl)-D-glucosaminyl-1,6-beta-D-glucosamine 1,4'-bisphosphate => Lipid IVB. Palmitoylphosphatidylcholine + 2,3,2'3'-Tetrakis(3-hydroxytetradecanoyl)-D-glucosaminyl-1,6-beta-D-glucosamine 1,4'-bisphosphate <=> 2-Acyl-sn-glycero-3-phosphocholine + Lipid IVB (R12187, EC 2.3.1.251). Catalysed by lipid IVA palmitoyltransferase: BZ23_1250.
  Undecaprenyl phosphate alpha-L-Ara4N + Lipid IVB => Lipid IIB. Undecaprenyl phosphate alpha-L-Ara4N + Lipid IVB <=> Lipid IIB + di-trans,poly-cis-Undecaprenyl phosphate (R12207, EC 2.4.2.43). Catalysed by 4-amino-4-deoxy-L-arabinose transferase: BZ23_1900.
  Deacyl-lipid IVA => Deacyl-lipid IVB. Palmitoylphosphatidylcholine + Deacyl-lipid IVA <=> 2-Acyl-sn-glycero-3-phosphocholine + Deacyl-lipid IVB (R12200, EC 2.3.1.251). Catalysed by lipid IVA palmitoyltransferase: BZ23_1250.
  KDO2-lipid IVA => (9Z)-Hexadec-9-enoyl-KDO2-lipid IV(A). Hexadecenoyl-[acyl-carrier protein] + KDO2-lipid IVA <=> (9Z)-Hexadec-9-enoyl-KDO2-lipid IV(A) + Acyl-carrier protein (R10906, EC 2.3.1.242). Catalysed by KDO2-lipid IV(A) palmitoleoyltransferase: lpxL (BZ23_3197).
  (9Z)-Hexadec-9-enoyl-KDO2-lipid IV(A) => Palmitoleoyl-myristoyl-KDO2-lipid A. Tetradecanoyl-[acp] + (9Z)-Hexadec-9-enoyl-KDO2-lipid IV(A) <=> Palmitoleoyl-myristoyl-KDO2-lipid A + Acyl-carrier protein (R12197, EC 2.3.1.243). Catalysed by lauroyl-Kdo2-lipid IVA myristoyltransferase: msbB.
  Undecaprenyl phosphate alpha-L-Ara4N + KDO2-lipid A => alpha-Kdo-(2->4)-alpha-Kdo-(2->6)-[4-P-L-Ara4N]-lipid A. KDO2-lipid A + Undecaprenyl phosphate alpha-L-Ara4N <=> alpha-Kdo-(2->4)-alpha-Kdo-(2->6)-[4-P-L-Ara4N]-lipid A + di-trans,poly-cis-Undecaprenyl phosphate (R09781, EC 2.4.2.43). Catalysed by 4-amino-4-deoxy-L-arabinose transferase: BZ23_1900.
  KDO2-lipid A => KDO2-lipid A 1-diphosphate. di-trans,poly-cis-Undecaprenyl diphosphate + KDO2-lipid A <=> di-trans,poly-cis-Undecaprenyl phosphate + KDO2-lipid A 1-diphosphate (R11186, EC 2.7.4.29). Catalysed by Kdo2-lipid A phosphotransferase: yeiU (BZ23_916).
  KDO2-lipid A => PEtN-KDO2-lipid A. Phosphatidylethanolamine + KDO2-lipid A <=> 1,2-Diacyl-sn-glycerol + PEtN-KDO2-lipid A (R11204, EC 2.7.8.42). Catalysed by KDO II ethanolaminephosphotransferase: BZ23_3481.
  KDO2-lipid A => KDO2-lipid A 1-(2-aminoethyl diphosphate). Phosphatidylethanolamine + KDO2-lipid A <=> Diacylglycerol + KDO2-lipid A 1-(2-aminoethyl diphosphate) (R11555, EC 2.7.8.43). Catalysed by lipid A ethanolaminephosphotransferase: BZ23_1860.
  KDO2-lipid A 1-(2-aminoethyl diphosphate) => KDO2-lipid A 1,4'-bis(2-aminoethyl diphosphate). Phosphatidylethanolamine + KDO2-lipid A 1-(2-aminoethyl diphosphate) <=> Diacylglycerol + KDO2-lipid A 1,4'-bis(2-aminoethyl diphosphate) (R11557, EC 2.7.8.43). Catalysed by lipid A ethanolaminephosphotransferase: BZ23_1860.
  KDO2-lipid A => C16-KDO2-lipid A. Palmitoylphosphatidylcholine + KDO2-lipid A <=> 2-Acyl-sn-glycero-3-phosphocholine + C16-KDO2-lipid A (R12211, EC 2.3.1.251). Catalysed by lipid IVA palmitoyltransferase: BZ23_1250.
  Octadecanoyl-[acyl-carrier protein] + H. pylori KDO2-lipid IVA <=> Stearoyl-KDO2-lipid IVA + Acyl-carrier protein (R12193, EC 2.3.1.-). Catalysed by Kdo2-lipid IVA lauroyltransferase/acyltransferase: lpxL.
  3-Deoxy-D-manno-octulosonyl-lipid IV(A) + CMP-3-deoxy-D-manno-octulosonate <=> Di[3-deoxy-D-manno-octulosonyl]-lipid IV(A) + CMP (R06285, EC 2.4.99.13). Catalysed by 3-deoxy-D-manno-octulosonic-acid transferase: BZ23_3668.

Other genes on the map
  waaC (BZ23_3669): lipopolysaccharide heptosyltransferase I [K02841; EC 2.4.99.23]
  waaF (BZ23_3670): lipopolysaccharide heptosyltransferase II [K02843; EC 2.4.99.24]
  rfaQ (BZ23_35): putative lipopolysaccharide heptosyltransferase III [K02849; EC 2.4.99.25]

Modules complete in this genome
  KDO2-lipid A biosynthesis, Raetz pathway, LpxL-LpxM type (M00060)
